Organism: Saccharomyces cerevisiae S288C
Source: YMDB

Reactions of these enzymes among the pathway's metabolites
1. PA(10:0/15:0) + Hydrogen Ion + Cytidine triphosphate => Pyrophosphate + CDP-DG(10:0/15:0); enzyme: Phosphatidate cytidylyltransferase (CDS1), Phosphatidate cytidylyltransferase, mitochondrial (TAM41)
2. CDP-DG(10:0/15:0) + Glycerol 3-phosphate => PGP(16:0/16:0) + Hydrogen Ion + Cytidine monophosphate; enzyme: CDP-diacylglycerol--glycerol-3-phosphate 3-phosphatidyltransferase (PGS1)
3. PGP(16:0/16:0) + water => phosphate + PG(16:0/16:0); enzyme: Phosphatidylglycerophosphatase GEP4, mitochondrial (GEP4)
4. PG(16:0/16:0) + CDP-DG(15:1(9Z)/26:1(11Z)) => Cytidine monophosphate + Hydrogen Ion + CL(10:0/15:0/15:1(9Z)/26:1(11Z)); enzyme: Cardiolipin synthase (CRD1)
5. CL(10:0/15:0/15:1(9Z)/26:1(11Z)) => 1-MLCL(0:0/10:0/15:0/15:1(9Z)); enzyme: Cld1p (N1P9W4)
6. 2-MLCL(10:0/15:0/15:1(9Z)/0:0) => CL(10:0/15:0/15:1(9Z)/26:1(11Z)); enzyme: Taz1p (N1NWI7)

Proteins
Probable 1-acyl-sn-glycerol-3-phosphate acyltransferase (SLC1, YDL052C, P33333); Glycerol-3-phosphate O-acyltransferase 1 (GPT1, YBL011W, P32784); Glycerol-3-phosphate O-acyltransferase 2 (GPT2, YKR067W, P36148); Lysophospholipid acyltransferase (ALE1, YOR175C, Q08548); CDP-diacylglycerol--glycerol-3-phosphate 3-phosphatidyltransferase (PGS1, YCL004W, P25578); Phosphatidate cytidylyltransferase (CDS1, YBR029C, P38221); Cardiolipin synthase (CRD1, YDL142C, Q07560); Lipase 5 (TGL5, YOR081C, Q12043); Lipase 4 (TGL4, YKR089C, P36165); Phosphatidylglycerophosphatase GEP4, mitochondrial (GEP4, YHR100C, P38812); Taz1p (N1NWI7); Cld1p (N1P9W4); Mitochondrial distribution and morphology protein 35 (MDM35, YKL053C-A, O60200); Mitochondrial distribution and morphology protein 10 (MDM10, YAL010C, P18409); Maintenance of mitochondrial morphology protein 1 (MMM1, YLL006W, P41800); Mitochondrial distribution and morphology protein 34 (MDM34, YGL219C, P53083); Phosphatidate cytidylyltransferase, mitochondrial (TAM41, YGR046W, P53230); Protein UPS1, mitochondrial (UPS1, YLR193C, Q05776); Lysophosphatidic acid:oleoyl-CoA acyltransferase 1 (LOA1, YPR139C, Q06508); Mitochondrial distribution and morphology protein 12 (MDM12, YOL009C, Q92328)

Metabolites
Coenzyme A; Glycerol 3-phosphate; Pyrophosphate; LPA(16:0/0:0); Cytidine triphosphate; Palmityl-CoA; Dihydroxyacetone phosphate; Cytidine monophosphate; NADPH; NADP; hexadec-2-enoyl-CoA; palmitoyl-CoA; hydron; water; phosphate; PA(16:0/16:1(9Z)); CL(10:0/15:0/15:1(9Z)/26:1(11Z)); 1-MLCL(0:0/10:0/15:0/15:1(9Z)); 2-MLCL(10:0/15:0/15:1(9Z)/0:0); CDP-DG(10:0/15:0); CDP-DG(15:1(9Z)/26:1(11Z)); PA(10:0/15:0); PGP(16:0/16:0); PG(16:0/16:0); Glycerone phosphate

Pathway: Cardiolipin Biosynthesis CL(10:0/15:0/15:1(9Z)/26:1(11Z)) (PW004796)